Arnold2014_fum2_Cntl_Loopless_tpt1 (HAHerrmann/FluxSamplingCol0Fum2): pyrophosphate recycling
Organism: Arabidopsis thaliana
3 reactions and 9 genes.

- Diphosphate, Pyrophosphate + H2O, water => 2 Orthophosphate in the chloroplast. inorganic PPiase (EC 3.6.1.1), encoded by PPa6 [AT5G09650].
- Diphosphate, Pyrophosphate + H2O, water => H+, proton + 2 Orthophosphate in the cytosol. inorganic PPiase (EC 3.6.1.1), encoded by PPa3 [AT2G46860] or PPa1 [AT1G01050] or PPa4 [AT3G53620] or PPa2 [AT2G18230].
- Fructose 6-phosphate + Diphosphate, Pyrophosphate => H+, proton + Fructose 1,6-bisphosphate + Orthophosphate in the cytosol. PPi-dep.  Phosphofructokinase (EC 2.7.1.90), encoded by AT1G20950 or AT1G76550 or AT1G12000 or MEE51 [AT4G04040]. Closed in the default model.

Genes: PPa6, PPa3, PPa1, PPa4, PPa2, AT1G20950, AT1G76550, AT1G12000, MEE51